model_placeholder (carothersresearch/ECFERS): genome-scale metabolic model of an organism or community that the file does not name
File model_placeholder.sbml in the GitHub repository carothersresearch/ECFERS.

The model has 123 reactions, 157 metabolites and 0 genes. Metabolites by compartment: default_compartment 157.

Subsystems (reactions, genes):
- Reactions with no subsystem: 123, 0